Path2Models BMID000000140671: Pentose and glucuronate interconversions
Organism: Clostridium botulinum (strain Okra / Type B1)
4 reactions and 6 genes.
The model assigns no subsystems; reactions are grouped by the KEGG pathway of their KEGG reaction, so a group may be only a fragment of its pathway. Arrows are two-way because the pipeline did not curate directions.

1. D-Ribulose-5-phosphate 3-epimerase, EC 5.1.3.1
   D-xylulose 5-phosphate(2-) ⇌ D-ribulose 5-phosphate(2-)  (intracellular)
   Genes: CLD_2135 or MetaCyc_GCNI_2472_MONOMER

2. UTP:alpha-D-glucose-1-phosphate uridylyltransferase, EC 2.7.7.9
   H(+) + diphosphate(3-) + UDP-D-glucose(2-) ⇌ H(+) + UTP (3-) + alpha-D-glucose 1-phosphate(2-)  (intracellular)
   Genes: CLD_1427 or MetaCyc_GCNI_3180_MONOMER

3. 2,5-dioxopentanoate:NADP+ 5-oxidoreductase, EC 1.2.1.-, 1.2.1.26, 1.2.1.3
   H2O + NADP(+) + 2,5-dioxopentanoate ⇌ 2 H(+) + 2-oxoglutarate + NADPH  (intracellular)
   Genes: CLD_3461

4. UDP-glucose:NAD+ 6-oxidoreductase, EC 1.1.1.22
   H2O + UDP-D-glucose(2-) + 2 NAD(+) ⇌ 3 H(+) + 2 NADH(2-) + UDP-alpha-D-glucuronate(3-)  (intracellular)
   Genes: MetaCyc_GCNI_3175_MONOMER